Path2Models BMID000000140752: Biosynthesis of ansamycins
Organism: Streptococcus infantarius (strain CJ18)
1 reaction and 1 gene.
The model assigns no subsystems; reactions are grouped by the KEGG pathway of their KEGG reaction, so a group may be only a fragment of its pathway. Arrows are two-way because the pipeline did not curate directions.

1. sedoheptulose-7-phosphate:D-glyceraldehyde-3-phosphate glycolaldehydetransferase, EC 2.2.1.-, 2.2.1.1
   sedoheptulose 7-phosphate(2-) + 1-deoxy-1-imino-D-erythrose 4-phosphate <=> 3-amino-3-deoxy-D-fructose 6-phosphate + D-ribose 5-phosphate  (intracellular)
   Genes: Sinf_0371
   KEGG R06590